# 2-Oxocarboxylic acid metabolism - Algoriphagus halophilus
KEGG pathway ahap01210
Organism: Algoriphagus halophilus (Prokaryotes > Bacteria > Bacteroidota > Algoriphagus)
Genes are placed on KEGG's reference pathway by orthology. The organism may not use every step.
Only part of this genome's gene assignments is listed here.
Class: Pathway map

2-Oxocarboxylic acids, also called 2-oxo acids and alpha-keto acids, are the most elementary set of metabolites that includes pyruvate (2-oxopropanoate), 2-oxobutanoate, oxaloacetate (2-oxosuccinate) and 2-oxoglutarate. This diagram illustrates the architecture of chain extension and modification reaction modules for 2-oxocarboxylic acids. The chain extension module RM001 is a tricarboxylic pathway where acetyl-CoA derived carbon is used to extend the chain length by one. The chain modification modules RM002 (including RM032) and RM033, together with a reductive amination step (RC00006 or RC00036), generate basic and branched-chain amino acids, respectively. The modification module RM030 is used in the biosynthesis of glucosinolates, a class of plant secondary metabolites, for conversion to oxime followed by addition of thio-glucose moiety. Furthermore, the chain extension from 2-oxoadipate to 2-oxosuberate is followed by coenzyme B biosynthesis in methonogenic archaea.

Valine/isoleucine biosynthesis, pyruvate => valine / 2-oxobutanoate => isoleucine (module M00019, complete in this genome)
1. Pyruvate => (S)-2-Acetolactate. (S)-2-Acetolactate + CO2 <=> 2 Pyruvate (R00226, EC 2.2.1.6). Catalysed by acetolactate synthase I/II/III large subunit: ilvB (V8V91_11540); acetolactate synthase I/III small subunit: ilvN (V8V91_11535).
2. (S)-2-Acetolactate <=> 3-Hydroxy-3-methyl-2-oxobutanoic acid (R05071, EC 1.1.1.86). Catalysed by ketol-acid reductoisomerase: ilvC (V8V91_11530).
3. 3-Hydroxy-3-methyl-2-oxobutanoic acid => (R)-2,3-Dihydroxy-3-methylbutanoate. (R)-2,3-Dihydroxy-3-methylbutanoate + NADP+ <=> 3-Hydroxy-3-methyl-2-oxobutanoic acid + NADPH + H+ (R04440, EC 1.1.1.86). Catalysed by ketol-acid reductoisomerase: ilvC.
* Alternative to steps 2-3: (S)-2-Acetolactate => (R)-2,3-Dihydroxy-3-methylbutanoate. (R)-2,3-Dihydroxy-3-methylbutanoate + NADP+ <=> (S)-2-Acetolactate + NADPH + H+ (R04439, EC 1.1.1.86). Catalysed by ketol-acid reductoisomerase: ilvC.
4. (R)-2,3-Dihydroxy-3-methylbutanoate => 3-Methyl-2-oxobutanoic acid. (R)-2,3-Dihydroxy-3-methylbutanoate <=> 3-Methyl-2-oxobutanoic acid + H2O (R04441, EC 4.2.1.9). Catalysed by dihydroxy-acid dehydratase: ilvD (V8V91_11545).
5. 3-Methyl-2-oxobutanoic acid <=> L-Valine. Reaction R01214.
6. New starting compound: 2-Oxobutanoate => (S)-2-Aceto-2-hydroxybutanoate. Pyruvate + 2-Oxobutanoate <=> (S)-2-Aceto-2-hydroxybutanoate + CO2 (R08648, EC 2.2.1.6). Catalysed by acetolactate synthase I/II/III large subunit: ilvB; acetolactate synthase I/III small subunit: ilvN.
7. (S)-2-Aceto-2-hydroxybutanoate <=> (R)-3-Hydroxy-3-methyl-2-oxopentanoate (R05069, EC 1.1.1.86). Catalysed by ketol-acid reductoisomerase: ilvC.
8. (R)-3-Hydroxy-3-methyl-2-oxopentanoate => (R)-2,3-Dihydroxy-3-methylpentanoate. (R)-2,3-Dihydroxy-3-methylpentanoate + NADP+ <=> (R)-3-Hydroxy-3-methyl-2-oxopentanoate + NADPH + H+ (R05068, EC 1.1.1.86). Catalysed by ketol-acid reductoisomerase: ilvC.
9. (R)-2,3-Dihydroxy-3-methylpentanoate => (S)-3-Methyl-2-oxopentanoic acid. (R)-2,3-Dihydroxy-3-methylpentanoate <=> (S)-3-Methyl-2-oxopentanoic acid + H2O (R05070, EC 4.2.1.9). Catalysed by dihydroxy-acid dehydratase: ilvD.
10. (S)-3-Methyl-2-oxopentanoic acid <=> L-Isoleucine. Reaction R02199.

Leucine biosynthesis, 2-oxoisovalerate => 2-oxoisocaproate (module M00432, complete in this genome)
1. 3-Methyl-2-oxobutanoic acid + Acetyl-CoA => alpha-Isopropylmalate. alpha-Isopropylmalate + CoA <=> Acetyl-CoA + 3-Methyl-2-oxobutanoic acid + H2O (R01213, EC 2.3.3.13). Catalysed by 2-isopropylmalate synthase: V8V91_11525.
2. alpha-Isopropylmalate => (2R,3S)-3-Isopropylmalate. alpha-Isopropylmalate <=> 2-Isopropylmaleate + H2O (R03968, EC 4.2.1.33). Catalysed by 3-isopropylmalate/(R)-2-methylmalate dehydratase large subunit: leuC (V8V91_11520); 3-isopropylmalate/(R)-2-methylmalate dehydratase small subunit: leuD (V8V91_11515). Then: (2R,3S)-3-Isopropylmalate <=> 2-Isopropylmaleate + H2O (R04001, EC 4.2.1.33). Catalysed by 3-isopropylmalate/(R)-2-methylmalate dehydratase large subunit: leuC; 3-isopropylmalate/(R)-2-methylmalate dehydratase small subunit: leuD.
3. (2R,3S)-3-Isopropylmalate => 4-Methyl-2-oxopentanoate. (2R,3S)-3-Isopropylmalate + NAD+ <=> (2S)-2-Isopropyl-3-oxosuccinate + NADH + H+ (R04426, EC 1.1.1.85). Catalysed by 3-isopropylmalate dehydrogenase: leuB (V8V91_11505). Then: 4-Methyl-2-oxopentanoate + CO2 <=> (2S)-2-Isopropyl-3-oxosuccinate (R01652). Non-enzymatic.

Isoleucine biosynthesis, pyruvate => 2-oxobutanoate (module M00535, partly present)
1. Pyruvate => (R)-2-Methylmalate. Reaction R07399.
2. (R)-2-Methylmalate => 2-Methylmaleate. (R)-2-Methylmalate <=> 2-Methylmaleate + H2O (R03896, EC 4.2.1.35). Catalysed by 3-isopropylmalate/(R)-2-methylmalate dehydratase large subunit: leuC; 3-isopropylmalate/(R)-2-methylmalate dehydratase small subunit: leuD.
3. 2-Methylmaleate => D-erythro-3-Methylmalate. 2-Methylmaleate + H2O <=> D-erythro-3-Methylmalate (R03898, EC 4.2.1.35). Catalysed by 3-isopropylmalate/(R)-2-methylmalate dehydratase large subunit: leuC; 3-isopropylmalate/(R)-2-methylmalate dehydratase small subunit: leuD.
4. D-erythro-3-Methylmalate => 2-Oxobutanoate. 2-Oxobutanoate + CO2 + NADH + H+ <=> D-erythro-3-Methylmalate + NAD+ (R00994, EC 1.1.1.85). Catalysed by 3-isopropylmalate dehydrogenase: leuB.

Further reactions
* N-Acetyl-L-glutamate => N-Acetyl-L-glutamate 5-phosphate. ATP + N-Acetyl-L-glutamate <=> ADP + N-Acetyl-L-glutamate 5-phosphate (R02649, EC 2.7.2.8). Catalysed by acetylglutamate kinase: argB (V8V91_12800).
* N-Acetyl-L-glutamate 5-phosphate => N-Acetyl-L-glutamate 5-semialdehyde. N-Acetyl-L-glutamate 5-semialdehyde + Orthophosphate + NADP+ <=> N-Acetyl-L-glutamate 5-phosphate + NADPH + H+ (R03443, EC 1.2.1.38). Catalysed by N-acetyl-gamma-glutamyl-phosphate reductase: argC (V8V91_12790).
* Citrate => cis-Aconitate. Citrate <=> cis-Aconitate + H2O (R01325, EC 4.2.1.3). Catalysed by aconitate hydratase A / 2-methylisocitrate dehydratase: V8V91_25185.
* cis-Aconitate => Isocitrate. Isocitrate <=> cis-Aconitate + H2O (R01900, EC 4.2.1.3). Catalysed by aconitate hydratase A / 2-methylisocitrate dehydratase: V8V91_25185.
* Citrate <=> Isocitrate (R01324, EC 4.2.1.3). Catalysed by aconitate hydratase A / 2-methylisocitrate dehydratase: V8V91_25185.
* 2-Oxoglutarate => Succinyl-CoA. 2-Oxoglutarate + CoA + NAD+ <=> Succinyl-CoA + CO2 + NADH + H+ (R08549, EC 1.2.1.105). Catalysed by dihydrolipoyl dehydrogenase: lpdA (V8V91_12280), lpdA (V8V91_20615).
* 2-Oxoadipate => Glutaryl-CoA. 2-Oxoadipate + CoA + NAD+ <=> Glutaryl-CoA + CO2 + NADH + H+ (R01933, EC 1.2.1.-). Catalysed by dihydrolipoyl dehydrogenase: lpdA.
* Pyruvate => Acetyl-CoA. Pyruvate + CoA + NAD+ <=> Acetyl-CoA + CO2 + NADH + H+ (R00209, EC 1.2.1.104). Catalysed by dihydrolipoyl dehydrogenase: lpdA.
* 3-Methyl-2-oxobutanoic acid => 2-Methylpropanoyl-CoA. 3-Methyl-2-oxobutanoic acid + CoA + NAD+ <=> 2-Methylpropanoyl-CoA + CO2 + NADH + H+ (R01210, EC 1.2.1.25). Catalysed by dihydrolipoyl dehydrogenase: lpdA.
* (S)-3-Methyl-2-oxopentanoic acid => (S)-2-Methylbutanoyl-CoA. (S)-3-Methyl-2-oxopentanoic acid + CoA + NAD+ <=> (S)-2-Methylbutanoyl-CoA + CO2 + NADH + H+ (R03171, EC 1.2.1.25). Catalysed by dihydrolipoyl dehydrogenase: lpdA.
* alpha-Isopropylmalate => (2R,3S)-3-Isopropylmalate. (2R,3S)-3-Isopropylmalate <=> alpha-Isopropylmalate (R10170, EC 4.2.1.33). Catalysed by 3-isopropylmalate/(R)-2-methylmalate dehydratase large subunit: leuC; 3-isopropylmalate/(R)-2-methylmalate dehydratase small subunit: leuD.
* (2R,3S)-3-Isopropylmalate => 4-Methyl-2-oxopentanoate. (2R,3S)-3-Isopropylmalate + NAD+ <=> 4-Methyl-2-oxopentanoate + CO2 + NADH + H+ (R10052, EC 1.1.1.85). Catalysed by 3-isopropylmalate dehydrogenase: leuB.
* 4-Methyl-2-oxopentanoate => 3-Methylbutanoyl-CoA. 4-Methyl-2-oxopentanoate + CoA + NAD+ <=> 3-Methylbutanoyl-CoA + CO2 + NADH + H+ (R01651, EC 1.2.1.25). Catalysed by dihydrolipoyl dehydrogenase: lpdA.
* 2-(2'-Methylthio)ethylmalic acid <=> 3-(2'-Methylthio)ethylmalic acid (R08620, EC 4.2.1.170). Catalysed by 3-isopropylmalate/(R)-2-methylmalate dehydratase large subunit: leuC.
* 2-(3'-Methylthio)propylmalic acid <=> 3-(3'-Methylthio)propylmalic acid (R08624, EC 4.2.1.170). Catalysed by 3-isopropylmalate/(R)-2-methylmalate dehydratase large subunit: leuC.
* 2-(4'-Methylthio)butylmalic acid <=> 3-(4'-Methylthio)butylmalic acid (R08628, EC 4.2.1.170). Catalysed by 3-isopropylmalate/(R)-2-methylmalate dehydratase large subunit: leuC.
* 2-(5'-Methylthio)pentylmalic acid <=> 3-(5'-Methylthio)pentylmalic acid (R08634, EC 4.2.1.170). Catalysed by 3-isopropylmalate/(R)-2-methylmalate dehydratase large subunit: leuC.
* 2-(6'-Methylthio)hexylmalic acid <=> 3-(6'-Methylthio)hexylmalic acid (R08641, EC 4.2.1.170). Catalysed by 3-isopropylmalate/(R)-2-methylmalate dehydratase large subunit: leuC.
* 2-(7'-Methylthio)heptylmalic acid <=> 3-(7'-Methylthio)heptylmalic acid (R08645, EC 4.2.1.170). Catalysed by 3-isopropylmalate/(R)-2-methylmalate dehydratase large subunit: leuC.

Modules complete in this genome
* Valine/isoleucine biosynthesis, pyruvate => valine / 2-oxobutanoate => isoleucine (M00019)
* Leucine biosynthesis, 2-oxoisovalerate => 2-oxoisocaproate (M00432)
